Alanine, aspartate and glutamate metabolism in Blautia luti
Subsystem of 89014.75 (emmamglass/ProbioticsAndWomensHealth), a genome-scale metabolic model of Blautia luti. It holds 15 reactions and 24 genes.
The model file names no subsystems; reactions are grouped by the subsystem or pathway that their identifiers have in BiGG, VMH, KEGG or MetaCyc, so a group may be only a fragment of its pathway.
The model names genes by KEGG entries, such as rob:CK5_13530. These are probably homologs, not this organism's own genes.

reaction | equation | compartment | EC | gene rule | PMID
rxn24177_c: 2-Oxosuccinamate amidohydrolase | 2-Oxosuccinamate + H2O <-> NH3 + Oxaloacetate | cytosol | 3.5.1.-, 3.5.1.3 | rob:CK5_13530 | -
rxn30355_c: 2-oxoglutarate-glutamate aminotransferase | 2-Oxoglutarate + L-Aspartate <-> L-Glutamate + Oxaloacetate | cytosol | 2.6.1.1 | blab:EYS05_08500 | -
rxn27889_c: GOGAT | NADP + 2 L-Glutamate <-> 2-Oxoglutarate + NADPH + L-Glutamine + H+ | cytosol | 1.4.1.13 | phx:KGNDJEFE_01414 or sva:SVA_2724 or rum:CK1_18190 or rob:CK5_31520 or rob:CK5_27910 | -
rxn27887_c: Glutamate Dehydrogenase 2 | H2O + NADP + L-Glutamate <-> NADPH + NH3 + 2-Oxoglutarate + H+ | cytosol | 1.4.1.3, 1.4.1.4 | phx:KGNDJEFE_01414 or sva:SVA_2724 or rum:CK1_18190 or mbj:KQ51_01037 or rob:CK5_31520 or rum:CK1_01540 or rob:CK5_27910 | -
rxn38029_c: ALT | 2-Oxoglutarate + L-Alanine <-> Pyruvate + L-Glutamate | cytosol | 2.6.1.2 | rto:RTO_18920 | -
rxn19836_c: Glutamate-Ammonia Ligase | ATP + NH3 + L-Glutamate -> ADP + Phosphate + L-Glutamine + H+ | cytosol | 6.3.1.2 | rob:CK5_21550 or blab:EYS05_00720 or blab:EYS05_00750 | -
rxn30680_c: GLUN | H2O + L-Glutamine -> NH3 + L-Glutamate | cytosol | 3.5.1.2, 3.5.1.38, 6.3.5.4 | ctc:CTC_01706 or rum:CK1_38970 or rum:CK1_38980 or haxi:HAALTHF_04080n | -
rxn32371_c: Glucosamine--Fructose-6-Phosphate Aminotransferase (Isomerizing) | D-fructose-6-phosphate + L-Glutamine <-> L-Glutamate + D-Glucosamine phosphate | cytosol | 2.6.1.16 | rob:CK5_28460 | -
rxn38046_c: AS | H2O + ATP + L-Aspartate + L-Glutamine -> PPi + AMP + L-Glutamate + 2 H+ + L-Asparagine | cytosol | 6.3.5.4 | rto:RTO_16880 | -
rxn30618_c: ASNN | H2O + L-Asparagine -> NH3 + L-Aspartate | cytosol | 3.5.1.1, 3.5.1.38 | frc:KX01_641 | -
rxn00340_c: L-Aspartate:ammonia ligase (AMP-forming) | ATP + NH3 + L-Aspartate -> L-Asparagine + PPi + AMP + 2 H+ | cytosol | 6.3.1.1, 6.3.5.4 | rob:CK5_17230 | -
rxn00347_c: L-Aspartate ammonia-lyase | L-Aspartate <-> NH3 + Fumarate | cytosol | 3.5.1.38, 4.3.1.1 | slr:L21SP2_1966 | -
rxn27716_c: 2-(Nomega-L-arginino)succinate arginine-lyase (fumarate-forming) | L-Argininosuccinate <-> L-Arginine + Fumarate | cytosol | 4.3.2.1 | rum:CK1_17860 | -
rxn27717_c: ARGSS | ATP + L-Aspartate + Citrulline -> L-Argininosuccinate + PPi + AMP + 2 H+ | cytosol | 6.3.4.5 | rum:CK1_21300 | -
rxn31885_c: 2-Oxoglutaramate amidohydrolase | 2-Oxoglutaramate + H2O <-> NH3 + 2-Oxoglutarate | cytosol | 3.5.1.-, 3.5.1.111, 3.5.1.3 | rob:CK5_13530 | -